Pathway: Fatty acid metabolism - Streptomyces mirabilis
KEGG pathway smib01212
Organism: Streptomyces mirabilis (Prokaryotes > Bacteria > Actinomycetota > Streptomyces)
Genes are placed on KEGG's reference pathway by orthology. The organism may not use every step.
Only part of this genome's gene assignments is listed here.
Class: Pathway map

beta-Oxidation (module M00087, complete in this genome)
(1) Palmitoyl-CoA => trans-Hexadec-2-enoyl-CoA. Reaction R01279.
(2) trans-Hexadec-2-enoyl-CoA <=> (S)-3-Hydroxyhexadecanoyl-CoA. (S)-3-Hydroxyhexadecanoyl-CoA <=> trans-Hexadec-2-enoyl-CoA + H2O (R04738, EC 4.2.1.17). Catalysed by enoyl-CoA hydratase: SMIR_10415; 3-hydroxyacyl-CoA dehydrogenase / enoyl-CoA hydratase / 3-hydroxybutyryl-CoA epimerase: SMIR_01050.
(3) (S)-3-Hydroxyhexadecanoyl-CoA <=> 3-Oxopalmitoyl-CoA. (S)-3-Hydroxyhexadecanoyl-CoA + NAD+ <=> 3-Oxopalmitoyl-CoA + NADH + H+ (R04737, EC 1.1.1.35). Catalysed by 3-hydroxyacyl-CoA dehydrogenase / enoyl-CoA hydratase / 3-hydroxybutyryl-CoA epimerase: SMIR_01050.
(4) 3-Oxopalmitoyl-CoA <=> Tetradecanoyl-CoA + Acetyl-CoA. Tetradecanoyl-CoA + Acetyl-CoA <=> CoA + 3-Oxopalmitoyl-CoA (R03991, EC 2.3.1.16). Catalysed by acetyl-CoA acyltransferase: SMIR_33375.
(5) Tetradecanoyl-CoA => trans-Tetradec-2-enoyl-CoA. Reaction R03990.
(6) trans-Tetradec-2-enoyl-CoA <=> (S)-3-Hydroxytetradecanoyl-CoA. (S)-3-Hydroxytetradecanoyl-CoA <=> trans-Tetradec-2-enoyl-CoA + H2O (R04740, EC 4.2.1.17). Catalysed by enoyl-CoA hydratase: SMIR_10415; 3-hydroxyacyl-CoA dehydrogenase / enoyl-CoA hydratase / 3-hydroxybutyryl-CoA epimerase: SMIR_01050.
(7) (S)-3-Hydroxytetradecanoyl-CoA <=> 3-Oxotetradecanoyl-CoA. (S)-3-Hydroxytetradecanoyl-CoA + NAD+ <=> 3-Oxotetradecanoyl-CoA + NADH (R04739, EC 1.1.1.35). Catalysed by 3-hydroxyacyl-CoA dehydrogenase / enoyl-CoA hydratase / 3-hydroxybutyryl-CoA epimerase: SMIR_01050.
(8) 3-Oxotetradecanoyl-CoA <=> Lauroyl-CoA + Acetyl-CoA. Lauroyl-CoA + Acetyl-CoA <=> CoA + 3-Oxotetradecanoyl-CoA (R03858, EC 2.3.1.16). Catalysed by acetyl-CoA acyltransferase: SMIR_33375.
(9) Lauroyl-CoA => 2-trans-Dodecenoyl-CoA. Reaction R03857.
(10) 2-trans-Dodecenoyl-CoA <=> (S)-3-Hydroxydodecanoyl-CoA. (S)-3-Hydroxydodecanoyl-CoA <=> 2-trans-Dodecenoyl-CoA + H2O (R04170, EC 4.2.1.17). Catalysed by enoyl-CoA hydratase: SMIR_10415; 3-hydroxyacyl-CoA dehydrogenase / enoyl-CoA hydratase / 3-hydroxybutyryl-CoA epimerase: SMIR_01050.
(11) (S)-3-Hydroxydodecanoyl-CoA <=> 3-Oxododecanoyl-CoA. (S)-3-Hydroxydodecanoyl-CoA + NAD+ <=> 3-Oxododecanoyl-CoA + NADH + H+ (R04741, EC 1.1.1.35). Catalysed by 3-hydroxyacyl-CoA dehydrogenase / enoyl-CoA hydratase / 3-hydroxybutyryl-CoA epimerase: SMIR_01050.
(12) 3-Oxododecanoyl-CoA <=> Decanoyl-CoA + Acetyl-CoA. Decanoyl-CoA + Acetyl-CoA <=> CoA + 3-Oxododecanoyl-CoA (R04742, EC 2.3.1.16). Catalysed by acetyl-CoA acyltransferase: SMIR_33375.
(13) Decanoyl-CoA => trans-Dec-2-enoyl-CoA. Reaction R04754.
(14) trans-Dec-2-enoyl-CoA <=> (S)-Hydroxydecanoyl-CoA. (S)-Hydroxydecanoyl-CoA <=> trans-Dec-2-enoyl-CoA + H2O (R04744, EC 4.2.1.17). Catalysed by enoyl-CoA hydratase: SMIR_10415; 3-hydroxyacyl-CoA dehydrogenase / enoyl-CoA hydratase / 3-hydroxybutyryl-CoA epimerase: SMIR_01050.
(15) (S)-Hydroxydecanoyl-CoA <=> 3-Oxodecanoyl-CoA. Reaction R04743.
(16) 3-Oxodecanoyl-CoA <=> Octanoyl-CoA + Acetyl-CoA. Octanoyl-CoA + Acetyl-CoA <=> CoA + 3-Oxodecanoyl-CoA (R03778, EC 2.3.1.16). Catalysed by acetyl-CoA acyltransferase: SMIR_33375.
(17) Octanoyl-CoA => trans-Oct-2-enoyl-CoA. Reaction R03777.
(18) trans-Oct-2-enoyl-CoA <=> (S)-3-Hydroxyoctanoyl-CoA. (S)-3-Hydroxyoctanoyl-CoA <=> trans-Oct-2-enoyl-CoA + H2O (R04746, EC 4.2.1.17). Catalysed by enoyl-CoA hydratase: SMIR_10415; 3-hydroxyacyl-CoA dehydrogenase / enoyl-CoA hydratase / 3-hydroxybutyryl-CoA epimerase: SMIR_01050.
(19) (S)-3-Hydroxyoctanoyl-CoA <=> 3-Oxooctanoyl-CoA. (S)-3-Hydroxyoctanoyl-CoA + NAD+ <=> 3-Oxooctanoyl-CoA + NADH + H+ (R04745, EC 1.1.1.35). Catalysed by 3-hydroxyacyl-CoA dehydrogenase / enoyl-CoA hydratase / 3-hydroxybutyryl-CoA epimerase: SMIR_01050.
(20) 3-Oxooctanoyl-CoA <=> Hexanoyl-CoA + Acetyl-CoA. Hexanoyl-CoA + Acetyl-CoA <=> CoA + 3-Oxooctanoyl-CoA (R04747, EC 2.3.1.16). Catalysed by acetyl-CoA acyltransferase: SMIR_33375.
(21) Hexanoyl-CoA => trans-Hex-2-enoyl-CoA. Reaction R04751.
(22) trans-Hex-2-enoyl-CoA <=> (S)-Hydroxyhexanoyl-CoA. (S)-Hydroxyhexanoyl-CoA <=> trans-Hex-2-enoyl-CoA + H2O (R04749, EC 4.2.1.17). Catalysed by enoyl-CoA hydratase: SMIR_10415; 3-hydroxyacyl-CoA dehydrogenase / enoyl-CoA hydratase / 3-hydroxybutyryl-CoA epimerase: SMIR_01050.
(23) (S)-Hydroxyhexanoyl-CoA <=> 3-Oxohexanoyl-CoA. (S)-Hydroxyhexanoyl-CoA + NAD+ <=> 3-Oxohexanoyl-CoA + NADH + H+ (R04748, EC 1.1.1.35). Catalysed by 3-hydroxyacyl-CoA dehydrogenase / enoyl-CoA hydratase / 3-hydroxybutyryl-CoA epimerase: SMIR_01050.
(24) 3-Oxohexanoyl-CoA <=> Butanoyl-CoA + Acetyl-CoA. Acetyl-CoA + Butanoyl-CoA <=> CoA + 3-Oxohexanoyl-CoA (R01177, EC 2.3.1.16). Catalysed by acetyl-CoA acyltransferase: SMIR_33375.
(25) Butanoyl-CoA <=> Crotonoyl-CoA. Reaction R01175.
(26) Crotonoyl-CoA <=> (S)-3-Hydroxybutanoyl-CoA. (S)-3-Hydroxybutanoyl-CoA <=> Crotonoyl-CoA + H2O (R03026, EC 4.2.1.17). Catalysed by enoyl-CoA hydratase: SMIR_10415; 3-hydroxyacyl-CoA dehydrogenase / enoyl-CoA hydratase / 3-hydroxybutyryl-CoA epimerase: SMIR_01050.
(27) (S)-3-Hydroxybutanoyl-CoA <=> Acetoacetyl-CoA. (S)-3-Hydroxybutanoyl-CoA + NAD+ <=> Acetoacetyl-CoA + NADH + H+ (R01975, EC 1.1.1.35). Catalysed by 3-hydroxyacyl-CoA dehydrogenase / enoyl-CoA hydratase / 3-hydroxybutyryl-CoA epimerase: SMIR_01050.
(28) Acetoacetyl-CoA <=> Acetyl-CoA. 2 Acetyl-CoA <=> CoA + Acetoacetyl-CoA (R00238, EC 2.3.1.16). Catalysed by acetyl-CoA acyltransferase: SMIR_33375.

Further reactions
* Acetyl-[acyl-carrier protein] + Malonyl-[acyl-carrier protein] => Acetoacetyl-[acp]. Acetyl-[acyl-carrier protein] + Malonyl-[acyl-carrier protein] <=> Acetoacetyl-[acp] + CO2 + Acyl-carrier protein (R04355, EC 2.3.1.179). Catalysed by 3-oxoacyl-[acyl-carrier-protein] synthase II: SMIR_11170, fabF (SMIR_26760).
* Butyryl-[acp] + Malonyl-[acyl-carrier protein] => 3-Oxohexanoyl-[acp]. Butyryl-[acp] + Malonyl-[acyl-carrier protein] <=> 3-Oxohexanoyl-[acp] + CO2 + Acyl-carrier protein (R04952, EC 2.3.1.179). Catalysed by 3-oxoacyl-[acyl-carrier-protein] synthase II: SMIR_11170, fabF.
* Hexanoyl-[acp] + Malonyl-[acyl-carrier protein] => 3-Oxooctanoyl-[acp]. Hexanoyl-[acp] + Malonyl-[acyl-carrier protein] <=> 3-Oxooctanoyl-[acp] + CO2 + Acyl-carrier protein (R04957, EC 2.3.1.179). Catalysed by 3-oxoacyl-[acyl-carrier-protein] synthase II: SMIR_11170, fabF.
* Octanoyl-[acp] + Malonyl-[acyl-carrier protein] => 3-Oxodecanoyl-[acp]. Octanoyl-[acp] + Malonyl-[acyl-carrier protein] <=> 3-Oxodecanoyl-[acp] + CO2 + Acyl-carrier protein (R04960, EC 2.3.1.179). Catalysed by 3-oxoacyl-[acyl-carrier-protein] synthase II: SMIR_11170, fabF.
* Decanoyl-[acp] + Malonyl-[acyl-carrier protein] => 3-Oxododecanoyl-[acp]. Decanoyl-[acp] + Malonyl-[acyl-carrier protein] <=> 3-Oxododecanoyl-[acp] + CO2 + Acyl-carrier protein (R04963, EC 2.3.1.179). Catalysed by 3-oxoacyl-[acyl-carrier-protein] synthase II: SMIR_11170, fabF.
* Dodecanoyl-[acyl-carrier protein] + Malonyl-[acyl-carrier protein] => 3-Oxotetradecanoyl-[acp]. Dodecanoyl-[acyl-carrier protein] + Malonyl-[acyl-carrier protein] <=> 3-Oxotetradecanoyl-[acp] + CO2 + Acyl-carrier protein (R04726, EC 2.3.1.179). Catalysed by 3-oxoacyl-[acyl-carrier-protein] synthase II: SMIR_11170, fabF.
* Tetradecanoyl-[acp] + Malonyl-[acyl-carrier protein] => 3-Oxohexadecanoyl-[acp]. Tetradecanoyl-[acp] + Malonyl-[acyl-carrier protein] <=> 3-Oxohexadecanoyl-[acp] + CO2 + Acyl-carrier protein (R04968, EC 2.3.1.179). Catalysed by 3-oxoacyl-[acyl-carrier-protein] synthase II: SMIR_11170, fabF.
* Acetyl-CoA => Malonyl-CoA. ATP + Acetyl-CoA + HCO3- <=> ADP + Orthophosphate + Malonyl-CoA (R00742, EC 6.4.1.2). Catalysed by acetyl-CoA/propionyl-CoA/long-chain acyl-CoA carboxylase, biotin carboxylase, biotin carboxyl carrier protein: SMIR_13230, SMIR_18370.
* Malonyl-CoA => Malonyl-[acyl-carrier protein]. Malonyl-CoA + Acyl-carrier protein <=> CoA + Malonyl-[acyl-carrier protein] (R01626, EC 2.3.1.39). Catalysed by [acyl-carrier-protein] S-malonyltransferase: SMIR_26775.
* Hexadecanoic acid => Palmitoyl-CoA. ATP + Hexadecanoic acid + CoA <=> AMP + Palmitoyl-CoA + Diphosphate (R01280, EC 6.2.1.3). Catalysed by long-chain-fatty-acid---CoA ligase: SMIR_31060.
* Hexadecanoyl-[acp] => 3-Oxostearoyl-[acp]. Hexadecanoyl-[acp] + Malonyl-[acyl-carrier protein] <=> 3-Oxostearoyl-[acp] + Acyl-carrier protein + CO2 (R07762, EC 2.3.1.179). Catalysed by 3-oxoacyl-[acyl-carrier-protein] synthase II: SMIR_11170, fabF.
* Links Octadecanoyl-[acyl-carrier protein] and Oleoyl-[acyl-carrier protein]. Octadecanoyl-[acyl-carrier protein] + 2 Reduced ferredoxin + Oxygen + 2 H+ <=> Oleoyl-[acyl-carrier protein] + 2 Oxidized ferredoxin + 2 H2O (R03370, EC 1.14.19.2). Catalysed by acyl-[acyl-carrier protein] desaturase: SMIR_01125.
* Links Stearoyl-CoA and Oleoyl-CoA. Stearoyl-CoA + 2 Ferrocytochrome b5 + Oxygen + 2 H+ <=> Oleoyl-CoA + 2 Ferricytochrome b5 + 2 H2O (R02222, EC 1.14.19.1). Catalysed by stearoyl-CoA desaturase (Delta-9 desaturase): SMIR_22255.
* Links Stearoyl-CoA and Oleoyl-CoA. Stearoyl-CoA + NADPH + H+ + Oxygen <=> Oleoyl-CoA + NADP+ + 2 H2O (R12048, EC 1.14.19.-). Catalysed by NADPH-dependent stearoyl-CoA 9-desaturase: SMIR_39820; stearoyl-CoA 9-desaturase NADPH oxidoreductase: SMIR_39825.

Modules complete in this genome
* beta-Oxidation, acyl-CoA synthesis (M00086)
* beta-Oxidation (M00087)
